One subsystem of HMR_ecModel (SysBioChalmers/EnzymeConstrained_humanModels), a genome-scale metabolic model of an organism or community that the file does not name: 23767 reactions (part 27 of 108).
The model file names no subsystems; reactions are grouped by the subsystem or pathway that their identifiers have in BiGG, VMH, KEGG or MetaCyc, so a group may be only a fragment of its pathway.

reaction | equation | compartment | EC | gene rule | PMID
(No10) | 3.03334e-07 prot_P54855 [extracellular] + pmet_HMR_2462 [endoplasmic reticulum] -> 9-hydroxy-10-O-D-glucuronoside-(12Z)-octadecenoate [endoplasmic reticulum] + UDP [endoplasmic reticulum] | several | - | - | -
(No11) | 3.03334e-07 prot_O75795 [extracellular] + pmet_HMR_2462 [endoplasmic reticulum] -> 9-hydroxy-10-O-D-glucuronoside-(12Z)-octadecenoate [endoplasmic reticulum] + UDP [endoplasmic reticulum] | several | - | - | -
(No12) | 3.03334e-07 prot_O75310 [extracellular] + pmet_HMR_2462 [endoplasmic reticulum] -> 9-hydroxy-10-O-D-glucuronoside-(12Z)-octadecenoate [endoplasmic reticulum] + UDP [endoplasmic reticulum] | several | - | - | -
(No13) | 3.03334e-07 prot_P35504 [extracellular] + pmet_HMR_2462 [endoplasmic reticulum] -> 9-hydroxy-10-O-D-glucuronoside-(12Z)-octadecenoate [endoplasmic reticulum] + UDP [endoplasmic reticulum] | several | - | - | -
(No14) | 3.03334e-07 prot_O60656 [extracellular] + pmet_HMR_2462 [endoplasmic reticulum] -> 9-hydroxy-10-O-D-glucuronoside-(12Z)-octadecenoate [endoplasmic reticulum] + UDP [endoplasmic reticulum] | several | - | - | -
(No15) | 3.03334e-07 prot_P22309 [extracellular] + pmet_HMR_2462 [endoplasmic reticulum] -> 9-hydroxy-10-O-D-glucuronoside-(12Z)-octadecenoate [endoplasmic reticulum] + UDP [endoplasmic reticulum] | several | - | - | -
(No16) | 3.03334e-07 prot_Q9HAW9 [extracellular] + pmet_HMR_2462 [endoplasmic reticulum] -> 9-hydroxy-10-O-D-glucuronoside-(12Z)-octadecenoate [endoplasmic reticulum] + UDP [endoplasmic reticulum] | several | - | - | -
(No17) | 3.03334e-07 prot_Q9HAW8 [extracellular] + pmet_HMR_2462 [endoplasmic reticulum] -> 9-hydroxy-10-O-D-glucuronoside-(12Z)-octadecenoate [endoplasmic reticulum] + UDP [endoplasmic reticulum] | several | - | - | -
(No18) | 3.03334e-07 prot_P35503 [extracellular] + pmet_HMR_2462 [endoplasmic reticulum] -> 9-hydroxy-10-O-D-glucuronoside-(12Z)-octadecenoate [endoplasmic reticulum] + UDP [endoplasmic reticulum] | several | - | - | -
(No19) | 3.03334e-07 prot_Q9HAW7 [extracellular] + pmet_HMR_2462 [endoplasmic reticulum] -> 9-hydroxy-10-O-D-glucuronoside-(12Z)-octadecenoate [endoplasmic reticulum] + UDP [endoplasmic reticulum] | several | - | - | -
(No20) | 3.03334e-07 prot_P22310 [extracellular] + pmet_HMR_2462 [endoplasmic reticulum] -> 9-hydroxy-10-O-D-glucuronoside-(12Z)-octadecenoate [endoplasmic reticulum] + UDP [endoplasmic reticulum] | several | - | - | -
(No1) | 3.03334e-07 prot_P36537 [extracellular] + pmet_HMR_2463 [cytosol] -> 9,10-hydroxyoctadec-12(Z)-enoate [cytosol] + UDP-glucuronate [cytosol] | several | - | - | -
(No2) | 3.03334e-07 prot_Q6UWM9 [extracellular] + pmet_HMR_2463 [cytosol] -> 9,10-hydroxyoctadec-12(Z)-enoate [cytosol] + UDP-glucuronate [cytosol] | several | - | - | -
(No3) | 3.03334e-07 prot_Q9BY64 [extracellular] + pmet_HMR_2463 [cytosol] -> 9,10-hydroxyoctadec-12(Z)-enoate [cytosol] + UDP-glucuronate [cytosol] | several | - | - | -
(No4) | 3.03334e-07 prot_Q6NUS8 [extracellular] + pmet_HMR_2463 [cytosol] -> 9,10-hydroxyoctadec-12(Z)-enoate [cytosol] + UDP-glucuronate [cytosol] | several | - | - | -
(No5) | 3.03334e-07 prot_P06133 [extracellular] + pmet_HMR_2463 [cytosol] -> 9,10-hydroxyoctadec-12(Z)-enoate [cytosol] + UDP-glucuronate [cytosol] | several | - | - | -
(No6) | 3.03334e-07 prot_P19224 [extracellular] + pmet_HMR_2463 [cytosol] -> 9,10-hydroxyoctadec-12(Z)-enoate [cytosol] + UDP-glucuronate [cytosol] | several | - | - | -
(No7) | 3.03334e-07 prot_Q3SY77 [extracellular] + pmet_HMR_2463 [cytosol] -> 9,10-hydroxyoctadec-12(Z)-enoate [cytosol] + UDP-glucuronate [cytosol] | several | - | - | -
(No8) | 3.03334e-07 prot_P16662 [extracellular] + pmet_HMR_2463 [cytosol] -> 9,10-hydroxyoctadec-12(Z)-enoate [cytosol] + UDP-glucuronate [cytosol] | several | - | - | -
(No9) | 3.03334e-07 prot_Q9Y4X1 [extracellular] + pmet_HMR_2463 [cytosol] -> 9,10-hydroxyoctadec-12(Z)-enoate [cytosol] + UDP-glucuronate [cytosol] | several | - | - | -
(No10) | 3.03334e-07 prot_P54855 [extracellular] + pmet_HMR_2463 [cytosol] -> 9,10-hydroxyoctadec-12(Z)-enoate [cytosol] + UDP-glucuronate [cytosol] | several | - | - | -
(No11) | 3.03334e-07 prot_O75795 [extracellular] + pmet_HMR_2463 [cytosol] -> 9,10-hydroxyoctadec-12(Z)-enoate [cytosol] + UDP-glucuronate [cytosol] | several | - | - | -
(No12) | 3.03334e-07 prot_O75310 [extracellular] + pmet_HMR_2463 [cytosol] -> 9,10-hydroxyoctadec-12(Z)-enoate [cytosol] + UDP-glucuronate [cytosol] | several | - | - | -
(No13) | 3.03334e-07 prot_P35504 [extracellular] + pmet_HMR_2463 [cytosol] -> 9,10-hydroxyoctadec-12(Z)-enoate [cytosol] + UDP-glucuronate [cytosol] | several | - | - | -
(No14) | 3.03334e-07 prot_O60656 [extracellular] + pmet_HMR_2463 [cytosol] -> 9,10-hydroxyoctadec-12(Z)-enoate [cytosol] + UDP-glucuronate [cytosol] | several | - | - | -
(No15) | 3.03334e-07 prot_P22309 [extracellular] + pmet_HMR_2463 [cytosol] -> 9,10-hydroxyoctadec-12(Z)-enoate [cytosol] + UDP-glucuronate [cytosol] | several | - | - | -
(No16) | 3.03334e-07 prot_Q9HAW9 [extracellular] + pmet_HMR_2463 [cytosol] -> 9,10-hydroxyoctadec-12(Z)-enoate [cytosol] + UDP-glucuronate [cytosol] | several | - | - | -
(No17) | 3.03334e-07 prot_Q9HAW8 [extracellular] + pmet_HMR_2463 [cytosol] -> 9,10-hydroxyoctadec-12(Z)-enoate [cytosol] + UDP-glucuronate [cytosol] | several | - | - | -
(No18) | 3.03334e-07 prot_P35503 [extracellular] + pmet_HMR_2463 [cytosol] -> 9,10-hydroxyoctadec-12(Z)-enoate [cytosol] + UDP-glucuronate [cytosol] | several | - | - | -
(No19) | 3.03334e-07 prot_Q9HAW7 [extracellular] + pmet_HMR_2463 [cytosol] -> 9,10-hydroxyoctadec-12(Z)-enoate [cytosol] + UDP-glucuronate [cytosol] | several | - | - | -
(No20) | 3.03334e-07 prot_P22310 [extracellular] + pmet_HMR_2463 [cytosol] -> 9,10-hydroxyoctadec-12(Z)-enoate [cytosol] + UDP-glucuronate [cytosol] | several | - | - | -
(No1) | 3.03334e-07 prot_P36537 [extracellular] + pmet_HMR_2464 [endoplasmic reticulum] -> 10-hydroxy-octadec-(12Z)-enoate-9-beta-D-glucuronide [endoplasmic reticulum] + UDP [endoplasmic reticulum] | several | - | - | -
(No2) | 3.03334e-07 prot_Q6UWM9 [extracellular] + pmet_HMR_2464 [endoplasmic reticulum] -> 10-hydroxy-octadec-(12Z)-enoate-9-beta-D-glucuronide [endoplasmic reticulum] + UDP [endoplasmic reticulum] | several | - | - | -
(No3) | 3.03334e-07 prot_Q9BY64 [extracellular] + pmet_HMR_2464 [endoplasmic reticulum] -> 10-hydroxy-octadec-(12Z)-enoate-9-beta-D-glucuronide [endoplasmic reticulum] + UDP [endoplasmic reticulum] | several | - | - | -
(No4) | 3.03334e-07 prot_Q6NUS8 [extracellular] + pmet_HMR_2464 [endoplasmic reticulum] -> 10-hydroxy-octadec-(12Z)-enoate-9-beta-D-glucuronide [endoplasmic reticulum] + UDP [endoplasmic reticulum] | several | - | - | -
(No5) | 3.03334e-07 prot_P06133 [extracellular] + pmet_HMR_2464 [endoplasmic reticulum] -> 10-hydroxy-octadec-(12Z)-enoate-9-beta-D-glucuronide [endoplasmic reticulum] + UDP [endoplasmic reticulum] | several | - | - | -
(No6) | 3.03334e-07 prot_P19224 [extracellular] + pmet_HMR_2464 [endoplasmic reticulum] -> 10-hydroxy-octadec-(12Z)-enoate-9-beta-D-glucuronide [endoplasmic reticulum] + UDP [endoplasmic reticulum] | several | - | - | -
(No7) | 3.03334e-07 prot_Q3SY77 [extracellular] + pmet_HMR_2464 [endoplasmic reticulum] -> 10-hydroxy-octadec-(12Z)-enoate-9-beta-D-glucuronide [endoplasmic reticulum] + UDP [endoplasmic reticulum] | several | - | - | -
(No8) | 3.03334e-07 prot_P16662 [extracellular] + pmet_HMR_2464 [endoplasmic reticulum] -> 10-hydroxy-octadec-(12Z)-enoate-9-beta-D-glucuronide [endoplasmic reticulum] + UDP [endoplasmic reticulum] | several | - | - | -
(No9) | 3.03334e-07 prot_Q9Y4X1 [extracellular] + pmet_HMR_2464 [endoplasmic reticulum] -> 10-hydroxy-octadec-(12Z)-enoate-9-beta-D-glucuronide [endoplasmic reticulum] + UDP [endoplasmic reticulum] | several | - | - | -
(No10) | 3.03334e-07 prot_P54855 [extracellular] + pmet_HMR_2464 [endoplasmic reticulum] -> 10-hydroxy-octadec-(12Z)-enoate-9-beta-D-glucuronide [endoplasmic reticulum] + UDP [endoplasmic reticulum] | several | - | - | -
(No11) | 3.03334e-07 prot_O75795 [extracellular] + pmet_HMR_2464 [endoplasmic reticulum] -> 10-hydroxy-octadec-(12Z)-enoate-9-beta-D-glucuronide [endoplasmic reticulum] + UDP [endoplasmic reticulum] | several | - | - | -
(No12) | 3.03334e-07 prot_O75310 [extracellular] + pmet_HMR_2464 [endoplasmic reticulum] -> 10-hydroxy-octadec-(12Z)-enoate-9-beta-D-glucuronide [endoplasmic reticulum] + UDP [endoplasmic reticulum] | several | - | - | -
(No13) | 3.03334e-07 prot_P35504 [extracellular] + pmet_HMR_2464 [endoplasmic reticulum] -> 10-hydroxy-octadec-(12Z)-enoate-9-beta-D-glucuronide [endoplasmic reticulum] + UDP [endoplasmic reticulum] | several | - | - | -
(No14) | 3.03334e-07 prot_O60656 [extracellular] + pmet_HMR_2464 [endoplasmic reticulum] -> 10-hydroxy-octadec-(12Z)-enoate-9-beta-D-glucuronide [endoplasmic reticulum] + UDP [endoplasmic reticulum] | several | - | - | -
(No15) | 3.03334e-07 prot_P22309 [extracellular] + pmet_HMR_2464 [endoplasmic reticulum] -> 10-hydroxy-octadec-(12Z)-enoate-9-beta-D-glucuronide [endoplasmic reticulum] + UDP [endoplasmic reticulum] | several | - | - | -
(No16) | 3.03334e-07 prot_Q9HAW9 [extracellular] + pmet_HMR_2464 [endoplasmic reticulum] -> 10-hydroxy-octadec-(12Z)-enoate-9-beta-D-glucuronide [endoplasmic reticulum] + UDP [endoplasmic reticulum] | several | - | - | -
(No17) | 3.03334e-07 prot_Q9HAW8 [extracellular] + pmet_HMR_2464 [endoplasmic reticulum] -> 10-hydroxy-octadec-(12Z)-enoate-9-beta-D-glucuronide [endoplasmic reticulum] + UDP [endoplasmic reticulum] | several | - | - | -
(No18) | 3.03334e-07 prot_P35503 [extracellular] + pmet_HMR_2464 [endoplasmic reticulum] -> 10-hydroxy-octadec-(12Z)-enoate-9-beta-D-glucuronide [endoplasmic reticulum] + UDP [endoplasmic reticulum] | several | - | - | -
(No19) | 3.03334e-07 prot_Q9HAW7 [extracellular] + pmet_HMR_2464 [endoplasmic reticulum] -> 10-hydroxy-octadec-(12Z)-enoate-9-beta-D-glucuronide [endoplasmic reticulum] + UDP [endoplasmic reticulum] | several | - | - | -
(No20) | 3.03334e-07 prot_P22310 [extracellular] + pmet_HMR_2464 [endoplasmic reticulum] -> 10-hydroxy-octadec-(12Z)-enoate-9-beta-D-glucuronide [endoplasmic reticulum] + UDP [endoplasmic reticulum] | several | - | - | -
(No1) | 5.55556e-05 prot_P34913 [extracellular] + pmet_HMR_2465 [cytosol] -> 12,13-hydroxyoctadec-9(z)-enoate [cytosol] | several | - | - | -
(No2) | 0.000207452 prot_P07099 [extracellular] + pmet_HMR_2465 [cytosol] -> 12,13-hydroxyoctadec-9(z)-enoate [cytosol] | several | - | - | -
(No1) | 5.55556e-05 prot_P34913 [extracellular] + pmet_HMR_2466 [endoplasmic reticulum] -> 12,13-hydroxyoctadec-9(z)-enoate [endoplasmic reticulum] | several | - | - | -
(No2) | 0.000207452 prot_P07099 [extracellular] + pmet_HMR_2466 [endoplasmic reticulum] -> 12,13-hydroxyoctadec-9(z)-enoate [endoplasmic reticulum] | several | - | - | -
(No1) | 3.03334e-07 prot_P36537 [extracellular] + pmet_HMR_2467 [cytosol] -> 12-hydroxy-13-O-D-glucuronoside-octadec-(9Z)-enoate [cytosol] + UDP [cytosol] | several | - | - | -
(No2) | 3.03334e-07 prot_Q6UWM9 [extracellular] + pmet_HMR_2467 [cytosol] -> 12-hydroxy-13-O-D-glucuronoside-octadec-(9Z)-enoate [cytosol] + UDP [cytosol] | several | - | - | -
(No3) | 3.03334e-07 prot_Q9BY64 [extracellular] + pmet_HMR_2467 [cytosol] -> 12-hydroxy-13-O-D-glucuronoside-octadec-(9Z)-enoate [cytosol] + UDP [cytosol] | several | - | - | -
(No4) | 3.03334e-07 prot_Q6NUS8 [extracellular] + pmet_HMR_2467 [cytosol] -> 12-hydroxy-13-O-D-glucuronoside-octadec-(9Z)-enoate [cytosol] + UDP [cytosol] | several | - | - | -
(No5) | 3.03334e-07 prot_P06133 [extracellular] + pmet_HMR_2467 [cytosol] -> 12-hydroxy-13-O-D-glucuronoside-octadec-(9Z)-enoate [cytosol] + UDP [cytosol] | several | - | - | -
(No6) | 3.03334e-07 prot_P19224 [extracellular] + pmet_HMR_2467 [cytosol] -> 12-hydroxy-13-O-D-glucuronoside-octadec-(9Z)-enoate [cytosol] + UDP [cytosol] | several | - | - | -
(No7) | 3.03334e-07 prot_Q3SY77 [extracellular] + pmet_HMR_2467 [cytosol] -> 12-hydroxy-13-O-D-glucuronoside-octadec-(9Z)-enoate [cytosol] + UDP [cytosol] | several | - | - | -
(No8) | 3.03334e-07 prot_P16662 [extracellular] + pmet_HMR_2467 [cytosol] -> 12-hydroxy-13-O-D-glucuronoside-octadec-(9Z)-enoate [cytosol] + UDP [cytosol] | several | - | - | -
(No9) | 3.03334e-07 prot_Q9Y4X1 [extracellular] + pmet_HMR_2467 [cytosol] -> 12-hydroxy-13-O-D-glucuronoside-octadec-(9Z)-enoate [cytosol] + UDP [cytosol] | several | - | - | -
(No10) | 3.03334e-07 prot_P54855 [extracellular] + pmet_HMR_2467 [cytosol] -> 12-hydroxy-13-O-D-glucuronoside-octadec-(9Z)-enoate [cytosol] + UDP [cytosol] | several | - | - | -
(No11) | 3.03334e-07 prot_O75795 [extracellular] + pmet_HMR_2467 [cytosol] -> 12-hydroxy-13-O-D-glucuronoside-octadec-(9Z)-enoate [cytosol] + UDP [cytosol] | several | - | - | -
(No12) | 3.03334e-07 prot_O75310 [extracellular] + pmet_HMR_2467 [cytosol] -> 12-hydroxy-13-O-D-glucuronoside-octadec-(9Z)-enoate [cytosol] + UDP [cytosol] | several | - | - | -
(No13) | 3.03334e-07 prot_P35504 [extracellular] + pmet_HMR_2467 [cytosol] -> 12-hydroxy-13-O-D-glucuronoside-octadec-(9Z)-enoate [cytosol] + UDP [cytosol] | several | - | - | -
(No14) | 3.03334e-07 prot_O60656 [extracellular] + pmet_HMR_2467 [cytosol] -> 12-hydroxy-13-O-D-glucuronoside-octadec-(9Z)-enoate [cytosol] + UDP [cytosol] | several | - | - | -
(No15) | 3.03334e-07 prot_P22309 [extracellular] + pmet_HMR_2467 [cytosol] -> 12-hydroxy-13-O-D-glucuronoside-octadec-(9Z)-enoate [cytosol] + UDP [cytosol] | several | - | - | -
(No16) | 3.03334e-07 prot_Q9HAW9 [extracellular] + pmet_HMR_2467 [cytosol] -> 12-hydroxy-13-O-D-glucuronoside-octadec-(9Z)-enoate [cytosol] + UDP [cytosol] | several | - | - | -
(No17) | 3.03334e-07 prot_Q9HAW8 [extracellular] + pmet_HMR_2467 [cytosol] -> 12-hydroxy-13-O-D-glucuronoside-octadec-(9Z)-enoate [cytosol] + UDP [cytosol] | several | - | - | -
(No18) | 3.03334e-07 prot_P35503 [extracellular] + pmet_HMR_2467 [cytosol] -> 12-hydroxy-13-O-D-glucuronoside-octadec-(9Z)-enoate [cytosol] + UDP [cytosol] | several | - | - | -
(No19) | 3.03334e-07 prot_Q9HAW7 [extracellular] + pmet_HMR_2467 [cytosol] -> 12-hydroxy-13-O-D-glucuronoside-octadec-(9Z)-enoate [cytosol] + UDP [cytosol] | several | - | - | -
(No20) | 3.03334e-07 prot_P22310 [extracellular] + pmet_HMR_2467 [cytosol] -> 12-hydroxy-13-O-D-glucuronoside-octadec-(9Z)-enoate [cytosol] + UDP [cytosol] | several | - | - | -
(No1) | 3.03334e-07 prot_P36537 [extracellular] + pmet_HMR_2468 [endoplasmic reticulum] -> 12-hydroxy-13-O-D-glucuronoside-octadec-(9Z)-enoate [endoplasmic reticulum] + UDP [endoplasmic reticulum] | several | - | - | -
(No2) | 3.03334e-07 prot_Q6UWM9 [extracellular] + pmet_HMR_2468 [endoplasmic reticulum] -> 12-hydroxy-13-O-D-glucuronoside-octadec-(9Z)-enoate [endoplasmic reticulum] + UDP [endoplasmic reticulum] | several | - | - | -
(No3) | 3.03334e-07 prot_Q9BY64 [extracellular] + pmet_HMR_2468 [endoplasmic reticulum] -> 12-hydroxy-13-O-D-glucuronoside-octadec-(9Z)-enoate [endoplasmic reticulum] + UDP [endoplasmic reticulum] | several | - | - | -
(No4) | 3.03334e-07 prot_Q6NUS8 [extracellular] + pmet_HMR_2468 [endoplasmic reticulum] -> 12-hydroxy-13-O-D-glucuronoside-octadec-(9Z)-enoate [endoplasmic reticulum] + UDP [endoplasmic reticulum] | several | - | - | -
(No5) | 3.03334e-07 prot_P06133 [extracellular] + pmet_HMR_2468 [endoplasmic reticulum] -> 12-hydroxy-13-O-D-glucuronoside-octadec-(9Z)-enoate [endoplasmic reticulum] + UDP [endoplasmic reticulum] | several | - | - | -
(No6) | 3.03334e-07 prot_P19224 [extracellular] + pmet_HMR_2468 [endoplasmic reticulum] -> 12-hydroxy-13-O-D-glucuronoside-octadec-(9Z)-enoate [endoplasmic reticulum] + UDP [endoplasmic reticulum] | several | - | - | -
(No7) | 3.03334e-07 prot_Q3SY77 [extracellular] + pmet_HMR_2468 [endoplasmic reticulum] -> 12-hydroxy-13-O-D-glucuronoside-octadec-(9Z)-enoate [endoplasmic reticulum] + UDP [endoplasmic reticulum] | several | - | - | -
(No8) | 3.03334e-07 prot_P16662 [extracellular] + pmet_HMR_2468 [endoplasmic reticulum] -> 12-hydroxy-13-O-D-glucuronoside-octadec-(9Z)-enoate [endoplasmic reticulum] + UDP [endoplasmic reticulum] | several | - | - | -
(No9) | 3.03334e-07 prot_Q9Y4X1 [extracellular] + pmet_HMR_2468 [endoplasmic reticulum] -> 12-hydroxy-13-O-D-glucuronoside-octadec-(9Z)-enoate [endoplasmic reticulum] + UDP [endoplasmic reticulum] | several | - | - | -
(No10) | 3.03334e-07 prot_P54855 [extracellular] + pmet_HMR_2468 [endoplasmic reticulum] -> 12-hydroxy-13-O-D-glucuronoside-octadec-(9Z)-enoate [endoplasmic reticulum] + UDP [endoplasmic reticulum] | several | - | - | -
(No11) | 3.03334e-07 prot_O75795 [extracellular] + pmet_HMR_2468 [endoplasmic reticulum] -> 12-hydroxy-13-O-D-glucuronoside-octadec-(9Z)-enoate [endoplasmic reticulum] + UDP [endoplasmic reticulum] | several | - | - | -
(No12) | 3.03334e-07 prot_O75310 [extracellular] + pmet_HMR_2468 [endoplasmic reticulum] -> 12-hydroxy-13-O-D-glucuronoside-octadec-(9Z)-enoate [endoplasmic reticulum] + UDP [endoplasmic reticulum] | several | - | - | -
(No13) | 3.03334e-07 prot_P35504 [extracellular] + pmet_HMR_2468 [endoplasmic reticulum] -> 12-hydroxy-13-O-D-glucuronoside-octadec-(9Z)-enoate [endoplasmic reticulum] + UDP [endoplasmic reticulum] | several | - | - | -
(No14) | 3.03334e-07 prot_O60656 [extracellular] + pmet_HMR_2468 [endoplasmic reticulum] -> 12-hydroxy-13-O-D-glucuronoside-octadec-(9Z)-enoate [endoplasmic reticulum] + UDP [endoplasmic reticulum] | several | - | - | -
(No15) | 3.03334e-07 prot_P22309 [extracellular] + pmet_HMR_2468 [endoplasmic reticulum] -> 12-hydroxy-13-O-D-glucuronoside-octadec-(9Z)-enoate [endoplasmic reticulum] + UDP [endoplasmic reticulum] | several | - | - | -
(No16) | 3.03334e-07 prot_Q9HAW9 [extracellular] + pmet_HMR_2468 [endoplasmic reticulum] -> 12-hydroxy-13-O-D-glucuronoside-octadec-(9Z)-enoate [endoplasmic reticulum] + UDP [endoplasmic reticulum] | several | - | - | -
(No17) | 3.03334e-07 prot_Q9HAW8 [extracellular] + pmet_HMR_2468 [endoplasmic reticulum] -> 12-hydroxy-13-O-D-glucuronoside-octadec-(9Z)-enoate [endoplasmic reticulum] + UDP [endoplasmic reticulum] | several | - | - | -
(No18) | 3.03334e-07 prot_P35503 [extracellular] + pmet_HMR_2468 [endoplasmic reticulum] -> 12-hydroxy-13-O-D-glucuronoside-octadec-(9Z)-enoate [endoplasmic reticulum] + UDP [endoplasmic reticulum] | several | - | - | -
(No19) | 3.03334e-07 prot_Q9HAW7 [extracellular] + pmet_HMR_2468 [endoplasmic reticulum] -> 12-hydroxy-13-O-D-glucuronoside-octadec-(9Z)-enoate [endoplasmic reticulum] + UDP [endoplasmic reticulum] | several | - | - | -
(No20) | 3.03334e-07 prot_P22310 [extracellular] + pmet_HMR_2468 [endoplasmic reticulum] -> 12-hydroxy-13-O-D-glucuronoside-octadec-(9Z)-enoate [endoplasmic reticulum] + UDP [endoplasmic reticulum] | several | - | - | -
(No1) | 3.03334e-07 prot_P36537 [extracellular] + pmet_HMR_2469 [cytosol] -> 12-O-D-glucuronoside-13-hydroxyoctadec-(9Z)-enoate [cytosol] + UDP [cytosol] | several | - | - | -
(No2) | 3.03334e-07 prot_Q6UWM9 [extracellular] + pmet_HMR_2469 [cytosol] -> 12-O-D-glucuronoside-13-hydroxyoctadec-(9Z)-enoate [cytosol] + UDP [cytosol] | several | - | - | -
(No3) | 3.03334e-07 prot_Q9BY64 [extracellular] + pmet_HMR_2469 [cytosol] -> 12-O-D-glucuronoside-13-hydroxyoctadec-(9Z)-enoate [cytosol] + UDP [cytosol] | several | - | - | -
(No4) | 3.03334e-07 prot_Q6NUS8 [extracellular] + pmet_HMR_2469 [cytosol] -> 12-O-D-glucuronoside-13-hydroxyoctadec-(9Z)-enoate [cytosol] + UDP [cytosol] | several | - | - | -
(No5) | 3.03334e-07 prot_P06133 [extracellular] + pmet_HMR_2469 [cytosol] -> 12-O-D-glucuronoside-13-hydroxyoctadec-(9Z)-enoate [cytosol] + UDP [cytosol] | several | - | - | -
(No6) | 3.03334e-07 prot_P19224 [extracellular] + pmet_HMR_2469 [cytosol] -> 12-O-D-glucuronoside-13-hydroxyoctadec-(9Z)-enoate [cytosol] + UDP [cytosol] | several | - | - | -
(No7) | 3.03334e-07 prot_Q3SY77 [extracellular] + pmet_HMR_2469 [cytosol] -> 12-O-D-glucuronoside-13-hydroxyoctadec-(9Z)-enoate [cytosol] + UDP [cytosol] | several | - | - | -
(No8) | 3.03334e-07 prot_P16662 [extracellular] + pmet_HMR_2469 [cytosol] -> 12-O-D-glucuronoside-13-hydroxyoctadec-(9Z)-enoate [cytosol] + UDP [cytosol] | several | - | - | -
(No9) | 3.03334e-07 prot_Q9Y4X1 [extracellular] + pmet_HMR_2469 [cytosol] -> 12-O-D-glucuronoside-13-hydroxyoctadec-(9Z)-enoate [cytosol] + UDP [cytosol] | several | - | - | -
(No10) | 3.03334e-07 prot_P54855 [extracellular] + pmet_HMR_2469 [cytosol] -> 12-O-D-glucuronoside-13-hydroxyoctadec-(9Z)-enoate [cytosol] + UDP [cytosol] | several | - | - | -
(No11) | 3.03334e-07 prot_O75795 [extracellular] + pmet_HMR_2469 [cytosol] -> 12-O-D-glucuronoside-13-hydroxyoctadec-(9Z)-enoate [cytosol] + UDP [cytosol] | several | - | - | -
(No12) | 3.03334e-07 prot_O75310 [extracellular] + pmet_HMR_2469 [cytosol] -> 12-O-D-glucuronoside-13-hydroxyoctadec-(9Z)-enoate [cytosol] + UDP [cytosol] | several | - | - | -
(No13) | 3.03334e-07 prot_P35504 [extracellular] + pmet_HMR_2469 [cytosol] -> 12-O-D-glucuronoside-13-hydroxyoctadec-(9Z)-enoate [cytosol] + UDP [cytosol] | several | - | - | -
(No14) | 3.03334e-07 prot_O60656 [extracellular] + pmet_HMR_2469 [cytosol] -> 12-O-D-glucuronoside-13-hydroxyoctadec-(9Z)-enoate [cytosol] + UDP [cytosol] | several | - | - | -
(No15) | 3.03334e-07 prot_P22309 [extracellular] + pmet_HMR_2469 [cytosol] -> 12-O-D-glucuronoside-13-hydroxyoctadec-(9Z)-enoate [cytosol] + UDP [cytosol] | several | - | - | -
(No16) | 3.03334e-07 prot_Q9HAW9 [extracellular] + pmet_HMR_2469 [cytosol] -> 12-O-D-glucuronoside-13-hydroxyoctadec-(9Z)-enoate [cytosol] + UDP [cytosol] | several | - | - | -
(No17) | 3.03334e-07 prot_Q9HAW8 [extracellular] + pmet_HMR_2469 [cytosol] -> 12-O-D-glucuronoside-13-hydroxyoctadec-(9Z)-enoate [cytosol] + UDP [cytosol] | several | - | - | -
(No18) | 3.03334e-07 prot_P35503 [extracellular] + pmet_HMR_2469 [cytosol] -> 12-O-D-glucuronoside-13-hydroxyoctadec-(9Z)-enoate [cytosol] + UDP [cytosol] | several | - | - | -
(No19) | 3.03334e-07 prot_Q9HAW7 [extracellular] + pmet_HMR_2469 [cytosol] -> 12-O-D-glucuronoside-13-hydroxyoctadec-(9Z)-enoate [cytosol] + UDP [cytosol] | several | - | - | -
(No20) | 3.03334e-07 prot_P22310 [extracellular] + pmet_HMR_2469 [cytosol] -> 12-O-D-glucuronoside-13-hydroxyoctadec-(9Z)-enoate [cytosol] + UDP [cytosol] | several | - | - | -
(No1) | 3.03334e-07 prot_P36537 [extracellular] + pmet_HMR_2470 [endoplasmic reticulum] -> 12-O-D-glucuronoside-13-hydroxyoctadec-(9Z)-enoate [endoplasmic reticulum] + UDP [endoplasmic reticulum] | several | - | - | -
(No2) | 3.03334e-07 prot_Q6UWM9 [extracellular] + pmet_HMR_2470 [endoplasmic reticulum] -> 12-O-D-glucuronoside-13-hydroxyoctadec-(9Z)-enoate [endoplasmic reticulum] + UDP [endoplasmic reticulum] | several | - | - | -
(No3) | 3.03334e-07 prot_Q9BY64 [extracellular] + pmet_HMR_2470 [endoplasmic reticulum] -> 12-O-D-glucuronoside-13-hydroxyoctadec-(9Z)-enoate [endoplasmic reticulum] + UDP [endoplasmic reticulum] | several | - | - | -
(No4) | 3.03334e-07 prot_Q6NUS8 [extracellular] + pmet_HMR_2470 [endoplasmic reticulum] -> 12-O-D-glucuronoside-13-hydroxyoctadec-(9Z)-enoate [endoplasmic reticulum] + UDP [endoplasmic reticulum] | several | - | - | -
(No5) | 3.03334e-07 prot_P06133 [extracellular] + pmet_HMR_2470 [endoplasmic reticulum] -> 12-O-D-glucuronoside-13-hydroxyoctadec-(9Z)-enoate [endoplasmic reticulum] + UDP [endoplasmic reticulum] | several | - | - | -
(No6) | 3.03334e-07 prot_P19224 [extracellular] + pmet_HMR_2470 [endoplasmic reticulum] -> 12-O-D-glucuronoside-13-hydroxyoctadec-(9Z)-enoate [endoplasmic reticulum] + UDP [endoplasmic reticulum] | several | - | - | -
(No7) | 3.03334e-07 prot_Q3SY77 [extracellular] + pmet_HMR_2470 [endoplasmic reticulum] -> 12-O-D-glucuronoside-13-hydroxyoctadec-(9Z)-enoate [endoplasmic reticulum] + UDP [endoplasmic reticulum] | several | - | - | -
(No8) | 3.03334e-07 prot_P16662 [extracellular] + pmet_HMR_2470 [endoplasmic reticulum] -> 12-O-D-glucuronoside-13-hydroxyoctadec-(9Z)-enoate [endoplasmic reticulum] + UDP [endoplasmic reticulum] | several | - | - | -
(No9) | 3.03334e-07 prot_Q9Y4X1 [extracellular] + pmet_HMR_2470 [endoplasmic reticulum] -> 12-O-D-glucuronoside-13-hydroxyoctadec-(9Z)-enoate [endoplasmic reticulum] + UDP [endoplasmic reticulum] | several | - | - | -
(No10) | 3.03334e-07 prot_P54855 [extracellular] + pmet_HMR_2470 [endoplasmic reticulum] -> 12-O-D-glucuronoside-13-hydroxyoctadec-(9Z)-enoate [endoplasmic reticulum] + UDP [endoplasmic reticulum] | several | - | - | -
(No11) | 3.03334e-07 prot_O75795 [extracellular] + pmet_HMR_2470 [endoplasmic reticulum] -> 12-O-D-glucuronoside-13-hydroxyoctadec-(9Z)-enoate [endoplasmic reticulum] + UDP [endoplasmic reticulum] | several | - | - | -
(No12) | 3.03334e-07 prot_O75310 [extracellular] + pmet_HMR_2470 [endoplasmic reticulum] -> 12-O-D-glucuronoside-13-hydroxyoctadec-(9Z)-enoate [endoplasmic reticulum] + UDP [endoplasmic reticulum] | several | - | - | -
(No13) | 3.03334e-07 prot_P35504 [extracellular] + pmet_HMR_2470 [endoplasmic reticulum] -> 12-O-D-glucuronoside-13-hydroxyoctadec-(9Z)-enoate [endoplasmic reticulum] + UDP [endoplasmic reticulum] | several | - | - | -
(No14) | 3.03334e-07 prot_O60656 [extracellular] + pmet_HMR_2470 [endoplasmic reticulum] -> 12-O-D-glucuronoside-13-hydroxyoctadec-(9Z)-enoate [endoplasmic reticulum] + UDP [endoplasmic reticulum] | several | - | - | -
(No15) | 3.03334e-07 prot_P22309 [extracellular] + pmet_HMR_2470 [endoplasmic reticulum] -> 12-O-D-glucuronoside-13-hydroxyoctadec-(9Z)-enoate [endoplasmic reticulum] + UDP [endoplasmic reticulum] | several | - | - | -
(No16) | 3.03334e-07 prot_Q9HAW9 [extracellular] + pmet_HMR_2470 [endoplasmic reticulum] -> 12-O-D-glucuronoside-13-hydroxyoctadec-(9Z)-enoate [endoplasmic reticulum] + UDP [endoplasmic reticulum] | several | - | - | -
(No17) | 3.03334e-07 prot_Q9HAW8 [extracellular] + pmet_HMR_2470 [endoplasmic reticulum] -> 12-O-D-glucuronoside-13-hydroxyoctadec-(9Z)-enoate [endoplasmic reticulum] + UDP [endoplasmic reticulum] | several | - | - | -
(No18) | 3.03334e-07 prot_P35503 [extracellular] + pmet_HMR_2470 [endoplasmic reticulum] -> 12-O-D-glucuronoside-13-hydroxyoctadec-(9Z)-enoate [endoplasmic reticulum] + UDP [endoplasmic reticulum] | several | - | - | -
(No19) | 3.03334e-07 prot_Q9HAW7 [extracellular] + pmet_HMR_2470 [endoplasmic reticulum] -> 12-O-D-glucuronoside-13-hydroxyoctadec-(9Z)-enoate [endoplasmic reticulum] + UDP [endoplasmic reticulum] | several | - | - | -
(No20) | 3.03334e-07 prot_P22310 [extracellular] + pmet_HMR_2470 [endoplasmic reticulum] -> 12-O-D-glucuronoside-13-hydroxyoctadec-(9Z)-enoate [endoplasmic reticulum] + UDP [endoplasmic reticulum] | several | - | - | -
(No1) | pmet_HMR_6400 [cytosol] + 1.213e-06 prot_O43766 [extracellular] -> 2 5-deoxyadenosine [cytosol] + lipoyl-[ACP] [cytosol] + 2 methionine [cytosol] + 2 PAP [cytosol] | several | - | - | -
(No1) | apoA1 [cytosol] + lipoyl-[ACP] [cytosol] + 0.00138889 prot_A6NK58 [extracellular] -> [ACP] [cytosol] + [protein]-N6-(lipoyl)lysine [cytosol] | several | - | - | -
(No1) | [protein]-N6-(lipoyl)lysine [cytosol] + H+ [cytosol] + NADH [cytosol] + 8.16993e-07 prot_P09622 [extracellular] -> [protein]-N6-(dihydrolipoyl)lysine [cytosol] + NAD+ [cytosol] | several | - | - | -
(reversible) (No1) | [protein]-N6-(dihydrolipoyl)lysine [cytosol] + NAD+ [cytosol] + 4.83933e-07 prot_P09622 [extracellular] -> [protein]-N6-(lipoyl)lysine [cytosol] + H+ [cytosol] + NADH [cytosol] | several | - | - | -
(No2) | pmet_HMR_6400 [cytosol] + 0.00138889 prot_A6NK58 [extracellular] -> 2 5-deoxyadenosine [cytosol] + lipoyl-[ACP] [cytosol] + 2 methionine [cytosol] + 2 PAP [cytosol] | several | - | - | -
(No1) | 0.00734085 prot_O95864 [extracellular] + pmet_HMR_2472 [cytosol] -> (6Z,9Z,12Z,15Z)-octadecatetraenoyl-CoA [cytosol] + 2 H2O [cytosol] + NADP+ [cytosol] | several | - | - | -
(No2) | 2.6455e-05 prot_O60427 [extracellular] + pmet_HMR_2472 [cytosol] -> (6Z,9Z,12Z,15Z)-octadecatetraenoyl-CoA [cytosol] + 2 H2O [cytosol] + NADP+ [cytosol] | several | - | - | -
(No3) | 2.6455e-05 prot_Q9Y5Q0 [extracellular] + pmet_HMR_2472 [cytosol] -> (6Z,9Z,12Z,15Z)-octadecatetraenoyl-CoA [cytosol] + 2 H2O [cytosol] + NADP+ [cytosol] | several | - | - | -
(No1) | 0.000102881 prot_Q9NYP7 [extracellular] + pmet_HMR_2475 [cytosol] -> 3-keto-eicosa-8,11,14,17-all-cis-tetraenoyl-CoA [cytosol] + CO2 [cytosol] + CoA [cytosol] | several | - | - | -
(No1) | 3-keto-eicosa-8,11,14,17-all-cis-tetraenoyl-CoA [cytosol] + H+ [cytosol] + NADPH [cytosol] + 4.78927e-05 prot_Q53GQ0 [extracellular] -> 3(S)-hydroxy-all-cis-8,11,14,17-eicosatetraenoyl-CoA [cytosol] + NADP+ [cytosol] | several | - | - | -
(No2) | 0.000102881 prot_Q9BW60 [extracellular] + pmet_HMR_2475 [cytosol] -> 3-keto-eicosa-8,11,14,17-all-cis-tetraenoyl-CoA [cytosol] + CO2 [cytosol] + CoA [cytosol] | several | - | - | -
(No3) | 0.000102881 prot_Q9GZR5 [extracellular] + pmet_HMR_2475 [cytosol] -> 3-keto-eicosa-8,11,14,17-all-cis-tetraenoyl-CoA [cytosol] + CO2 [cytosol] + CoA [cytosol] | several | - | - | -
(No4) | 0.000102881 prot_Q9HB03 [extracellular] + pmet_HMR_2475 [cytosol] -> 3-keto-eicosa-8,11,14,17-all-cis-tetraenoyl-CoA [cytosol] + CO2 [cytosol] + CoA [cytosol] | several | - | - | -
(No5) | 0.000102881 prot_A1L3X0 [extracellular] + pmet_HMR_2475 [cytosol] -> 3-keto-eicosa-8,11,14,17-all-cis-tetraenoyl-CoA [cytosol] + CO2 [cytosol] + CoA [cytosol] | several | - | - | -
(No6) | 0.000102881 prot_Q9H5J4 [extracellular] + pmet_HMR_2475 [cytosol] -> 3-keto-eicosa-8,11,14,17-all-cis-tetraenoyl-CoA [cytosol] + CO2 [cytosol] + CoA [cytosol] | several | - | - | -
(No1) | 6.61376e-11 prot_Q9P035 [extracellular] + pmet_HMR_2480 [cytosol] -> eicosa-(2E,8Z,11Z,14Z,17Z)-pentaenoyl-CoA [cytosol] + H2O [cytosol] | several | - | - | -
(No2) | 6.61376e-11 prot_Q9BW72 [extracellular] + pmet_HMR_2480 [cytosol] -> eicosa-(2E,8Z,11Z,14Z,17Z)-pentaenoyl-CoA [cytosol] + H2O [cytosol] | several | - | - | -
(No3) | 6.61376e-11 prot_B0YJ81 [extracellular] + pmet_HMR_2480 [cytosol] -> eicosa-(2E,8Z,11Z,14Z,17Z)-pentaenoyl-CoA [cytosol] + H2O [cytosol] | several | - | - | -
(No4) | 6.61376e-11 prot_Q5VWC8 [extracellular] + pmet_HMR_2480 [cytosol] -> eicosa-(2E,8Z,11Z,14Z,17Z)-pentaenoyl-CoA [cytosol] + H2O [cytosol] | several | - | - | -
(No5) | 6.61376e-11 prot_Q6Y1H2 [extracellular] + pmet_HMR_2480 [cytosol] -> eicosa-(2E,8Z,11Z,14Z,17Z)-pentaenoyl-CoA [cytosol] + H2O [cytosol] | several | - | - | -
(No1) | 2.13347e-06 prot_Q9NZ01 [extracellular] + pmet_HMR_2482 [cytosol] -> (8Z,11Z,14Z,17Z)-eicosatetraenoyl-CoA [cytosol] + NADP+ [cytosol] | several | - | - | -
(No2) | 2.13347e-06 prot_Q5HYJ1 [extracellular] + pmet_HMR_2482 [cytosol] -> (8Z,11Z,14Z,17Z)-eicosatetraenoyl-CoA [cytosol] + NADP+ [cytosol] | several | - | - | -
(No1) | 0.00734085 prot_O95864 [extracellular] + pmet_HMR_2484 [cytosol] -> (5Z,8Z,11Z,14Z,17Z)-eicosapentaenoyl-CoA [cytosol] + 2 H2O [cytosol] + NADP+ [cytosol] | several | - | - | -
(No2) | 2.6455e-05 prot_O60427 [extracellular] + pmet_HMR_2484 [cytosol] -> (5Z,8Z,11Z,14Z,17Z)-eicosapentaenoyl-CoA [cytosol] + 2 H2O [cytosol] + NADP+ [cytosol] | several | - | - | -
(No3) | 2.6455e-05 prot_Q9Y5Q0 [extracellular] + pmet_HMR_2484 [cytosol] -> (5Z,8Z,11Z,14Z,17Z)-eicosapentaenoyl-CoA [cytosol] + 2 H2O [cytosol] + NADP+ [cytosol] | several | - | - | -
(No1) | 0.000102881 prot_Q9NYP7 [extracellular] + pmet_HMR_2486 [cytosol] -> 3-oxo-docosa-7,10,13,16,19-all-cis-pentaenoyl-CoA [cytosol] + CO2 [cytosol] + CoA [cytosol] | several | - | - | -
(No1) | 3-oxo-docosa-7,10,13,16,19-all-cis-pentaenoyl-CoA [cytosol] + H+ [cytosol] + NADPH [cytosol] + 4.78927e-05 prot_Q53GQ0 [extracellular] -> 3(S)-hydroxy-docosa-7,10,13,16,19-all-cis-pentaenoyl-CoA [cytosol] + NADP+ [cytosol] | several | - | - | -
(No2) | 0.000102881 prot_Q9BW60 [extracellular] + pmet_HMR_2486 [cytosol] -> 3-oxo-docosa-7,10,13,16,19-all-cis-pentaenoyl-CoA [cytosol] + CO2 [cytosol] + CoA [cytosol] | several | - | - | -
(No3) | 0.000102881 prot_Q9GZR5 [extracellular] + pmet_HMR_2486 [cytosol] -> 3-oxo-docosa-7,10,13,16,19-all-cis-pentaenoyl-CoA [cytosol] + CO2 [cytosol] + CoA [cytosol] | several | - | - | -
(No4) | 0.000102881 prot_Q9HB03 [extracellular] + pmet_HMR_2486 [cytosol] -> 3-oxo-docosa-7,10,13,16,19-all-cis-pentaenoyl-CoA [cytosol] + CO2 [cytosol] + CoA [cytosol] | several | - | - | -
(No5) | 0.000102881 prot_A1L3X0 [extracellular] + pmet_HMR_2486 [cytosol] -> 3-oxo-docosa-7,10,13,16,19-all-cis-pentaenoyl-CoA [cytosol] + CO2 [cytosol] + CoA [cytosol] | several | - | - | -
(No6) | 0.000102881 prot_Q9H5J4 [extracellular] + pmet_HMR_2486 [cytosol] -> 3-oxo-docosa-7,10,13,16,19-all-cis-pentaenoyl-CoA [cytosol] + CO2 [cytosol] + CoA [cytosol] | several | - | - | -
(No1) | 6.61376e-11 prot_Q9P035 [extracellular] + pmet_HMR_2491 [cytosol] -> 2-trans-7,10,13,16,19-all-cis-docosahexaenoyl-CoA [cytosol] + H2O [cytosol] | several | - | - | -
(No2) | 6.61376e-11 prot_Q9BW72 [extracellular] + pmet_HMR_2491 [cytosol] -> 2-trans-7,10,13,16,19-all-cis-docosahexaenoyl-CoA [cytosol] + H2O [cytosol] | several | - | - | -
(No3) | 6.61376e-11 prot_B0YJ81 [extracellular] + pmet_HMR_2491 [cytosol] -> 2-trans-7,10,13,16,19-all-cis-docosahexaenoyl-CoA [cytosol] + H2O [cytosol] | several | - | - | -
(No4) | 6.61376e-11 prot_Q5VWC8 [extracellular] + pmet_HMR_2491 [cytosol] -> 2-trans-7,10,13,16,19-all-cis-docosahexaenoyl-CoA [cytosol] + H2O [cytosol] | several | - | - | -
(No5) | 6.61376e-11 prot_Q6Y1H2 [extracellular] + pmet_HMR_2491 [cytosol] -> 2-trans-7,10,13,16,19-all-cis-docosahexaenoyl-CoA [cytosol] + H2O [cytosol] | several | - | - | -
(No1) | 2.13347e-06 prot_Q9NZ01 [extracellular] + pmet_HMR_2493 [cytosol] -> (7Z,10Z,13Z,16Z,19Z)-docosapentaenoyl-CoA [cytosol] + NADP+ [cytosol] | several | - | - | -
(No2) | 2.13347e-06 prot_Q5HYJ1 [extracellular] + pmet_HMR_2493 [cytosol] -> (7Z,10Z,13Z,16Z,19Z)-docosapentaenoyl-CoA [cytosol] + NADP+ [cytosol] | several | - | - | -
(No1) | 0.000102881 prot_Q9NYP7 [extracellular] + pmet_HMR_2497 [cytosol] -> 3-oxo-tetracosa-9,12,15,18,21-all-cis-pentaenoyl-CoA [cytosol] + CO2 [cytosol] + CoA [cytosol] | several | - | - | -
(No1) | 3-oxo-tetracosa-9,12,15,18,21-all-cis-pentaenoyl-CoA [cytosol] + H+ [cytosol] + NADPH [cytosol] + 4.78927e-05 prot_Q53GQ0 [extracellular] -> 3(S)-hydroxy-tetracosa-9,12,15,18,21-all-cis-pentaenoyl-CoA [cytosol] + NADP+ [cytosol] | several | - | - | -
(No2) | 0.000102881 prot_Q9BW60 [extracellular] + pmet_HMR_2497 [cytosol] -> 3-oxo-tetracosa-9,12,15,18,21-all-cis-pentaenoyl-CoA [cytosol] + CO2 [cytosol] + CoA [cytosol] | several | - | - | -
(No3) | 0.000102881 prot_Q9GZR5 [extracellular] + pmet_HMR_2497 [cytosol] -> 3-oxo-tetracosa-9,12,15,18,21-all-cis-pentaenoyl-CoA [cytosol] + CO2 [cytosol] + CoA [cytosol] | several | - | - | -
(No4) | 0.000102881 prot_Q9HB03 [extracellular] + pmet_HMR_2497 [cytosol] -> 3-oxo-tetracosa-9,12,15,18,21-all-cis-pentaenoyl-CoA [cytosol] + CO2 [cytosol] + CoA [cytosol] | several | - | - | -
(No5) | 0.000102881 prot_A1L3X0 [extracellular] + pmet_HMR_2497 [cytosol] -> 3-oxo-tetracosa-9,12,15,18,21-all-cis-pentaenoyl-CoA [cytosol] + CO2 [cytosol] + CoA [cytosol] | several | - | - | -
(No6) | 0.000102881 prot_Q9H5J4 [extracellular] + pmet_HMR_2497 [cytosol] -> 3-oxo-tetracosa-9,12,15,18,21-all-cis-pentaenoyl-CoA [cytosol] + CO2 [cytosol] + CoA [cytosol] | several | - | - | -
(No1) | 6.61376e-11 prot_Q9P035 [extracellular] + pmet_HMR_2501 [cytosol] -> 2-trans-9,12,15,18,21-all-cis-tetracosahexaenoyl-CoA [cytosol] + H2O [cytosol] | several | - | - | -
(No2) | 6.61376e-11 prot_Q9BW72 [extracellular] + pmet_HMR_2501 [cytosol] -> 2-trans-9,12,15,18,21-all-cis-tetracosahexaenoyl-CoA [cytosol] + H2O [cytosol] | several | - | - | -
(No3) | 6.61376e-11 prot_B0YJ81 [extracellular] + pmet_HMR_2501 [cytosol] -> 2-trans-9,12,15,18,21-all-cis-tetracosahexaenoyl-CoA [cytosol] + H2O [cytosol] | several | - | - | -
(No4) | 6.61376e-11 prot_Q5VWC8 [extracellular] + pmet_HMR_2501 [cytosol] -> 2-trans-9,12,15,18,21-all-cis-tetracosahexaenoyl-CoA [cytosol] + H2O [cytosol] | several | - | - | -
(No5) | 6.61376e-11 prot_Q6Y1H2 [extracellular] + pmet_HMR_2501 [cytosol] -> 2-trans-9,12,15,18,21-all-cis-tetracosahexaenoyl-CoA [cytosol] + H2O [cytosol] | several | - | - | -
(No1) | 2.13347e-06 prot_Q9NZ01 [extracellular] + pmet_HMR_2503 [cytosol] -> (9Z,12Z,15Z,18Z,21Z)-tetracosapentaenoyl-CoA [cytosol] + NADP+ [cytosol] | several | - | - | -
(No2) | 2.13347e-06 prot_Q5HYJ1 [extracellular] + pmet_HMR_2503 [cytosol] -> (9Z,12Z,15Z,18Z,21Z)-tetracosapentaenoyl-CoA [cytosol] + NADP+ [cytosol] | several | - | - | -
(No1) | 0.00734085 prot_O95864 [extracellular] + pmet_HMR_2505 [cytosol] -> (6Z,9Z,12Z,15Z,18Z,21Z)-tetracosahexaenoyl-CoA [cytosol] + 2 H2O [cytosol] + NAD+ [cytosol] | several | - | - | -
(No2) | 2.6455e-05 prot_O60427 [extracellular] + pmet_HMR_2505 [cytosol] -> (6Z,9Z,12Z,15Z,18Z,21Z)-tetracosahexaenoyl-CoA [cytosol] + 2 H2O [cytosol] + NAD+ [cytosol] | several | - | - | -
(No3) | 2.6455e-05 prot_Q9Y5Q0 [extracellular] + pmet_HMR_2505 [cytosol] -> (6Z,9Z,12Z,15Z,18Z,21Z)-tetracosahexaenoyl-CoA [cytosol] + 2 H2O [cytosol] + NAD+ [cytosol] | several | - | - | -
(No1) | 12.8601 prot_O15254 [extracellular] + pmet_HMR_2510 [peroxisome] -> delta2-THA-CoA [peroxisome] + H2O2 [peroxisome] | several | - | - | -
(No1) | delta2-THA-CoA [peroxisome] + H2O [peroxisome] + 1.52877e-07 prot_Q08426 [extracellular] -> 3-hydroxy-THA-CoA [peroxisome] | several | - | - | -
(No2) | pmet_HMR_2510 [peroxisome] + 12.8601 prot_Q15067 [extracellular] -> delta2-THA-CoA [peroxisome] + H2O2 [peroxisome] | several | - | - | -
(No1) | 1.52877e-07 prot_Q08426 [extracellular] + pmet_HMR_2512 [peroxisome] -> 3-keto-THA-CoA [peroxisome] + H+ [peroxisome] + NADH [peroxisome] | several | - | - | -

Subsystem: Transport